mko_bigg_model (xinlia/BuildGEM): Purine metabolism
Organism: Methylomonas koyamae
9 reactions.
The model file names no subsystems; reactions are grouped by the subsystem or pathway that their identifiers have in BiGG, VMH, KEGG or MetaCyc, so a group may be only a fragment of its pathway.

1. Deoxyadenosine kinase (DADNK), EC 2.7.1.145, 2.7.1.74, 2.7.1.76
   Deoxyadenosine + ATP C10H12N5O13P3 -> DAMP C10H12N5O6P + ADP C10H12N5O10P2 + H+  (cytosol)

2. DGTP:pyruvate 2-O-phosphotransferase, cytosol (AGPOP), EC 2.7.1.40
   DGDP C10H12N5O10P2 + Phosphoenolpyruvate + H+ -> DGTP C10H12N5O13P3 + Pyruvate  (cytosol)

3. Nucleoside diphosphate kinase  ATPIDP (NDPK9), EC 2.7.4.6
   IDP C10H11N4O11P2 + ATP C10H12N5O13P3 -> ITP C10H11N4O14P3 + ADP C10H12N5O10P2  (cytosol)

4. Guanylate cyclase (GUAC), EC 4.6.1.1, 4.6.1.2
   GTP C10H12N5O14P3 -> 3',5'-Cyclic GMP + H+ + Diphosphate  (cytosol)

5. Adenine phosphoribosyltransferase (ADPT2), EC 2.4.2.7
   5-Amino-1-(5-Phospho-D-ribosyl)imidazole-4-carboxamide + Diphosphate -> C04051 + 5-Phospho-alpha-D-ribose 1-diphosphate  (cytosol)

6. GMP:diphosphate 5-phospho-alpha-D-ribosyltransferase (GPAR), EC 2.4.2.22, 2.4.2.7, 2.4.2.8
   Guanine + H+ + 5-Phospho-alpha-D-ribose 1-diphosphate -> GMP C10H12N5O8P + Diphosphate  (cytosol)

7. Guanosine 3'-diphosphate 5'-triphosphate 5'-phosphohydrolase (GDTP), EC 3.6.1.11, 3.6.1.40
   Guanosine 3'-diphosphate 5'-triphosphate + H2O -> 2 H+ + Phosphate + Guanosine 3',5'-bis(diphosphate)  (cytosol)

8. Ribosylpyrimidine nucleosidase (GNNUC), EC 3.2.2.1, 3.2.2.8
   Guanosine + H2O -> D-Ribose + Guanine  (cytosol)

9. DATP:pyruvate O2-phosphotransferase Purine metabolism EC:2.7.1.40 (r0280)
   DADP C10H12N5O9P2 + H+ + Phosphoenolpyruvate -> DATP C10H12N5O12P3 + Pyruvate  (cytosol)